Pathway: Carbon fixation pathways in prokaryotes - Gardnerella vaginalis 409-05
KEGG pathway gva00720
Organism: Gardnerella vaginalis 409-05 (Prokaryotes > Bacteria > Actinomycetota > Gardnerella)
Genes are placed on KEGG's reference pathway by orthology. The organism may not use every step.
Class: Metabolism > Energy metabolism

Carbon fixation is an important pathway for autotrophs living in various environments. Plants and cyanobacteria fix CO2 as organic compounds using solar energy mainly by the reductive pentose phosphate cycle (also called Calvin cycle, Calvin-Benson cycle, or Calvin-Benson-Bassham cycle). There are, at least, five additional carbon fixation pathways known to exist in autotrophic bacteria and archaea, which differ in reducing compounds, energy source, and oxygen sensitivity of enzymes. (i) The reductive citric acid cycle (Arnon-Buchanan cycle) is found in microaerophiles and anaerobes, such as green sulfur bacteria. In one complete turn of this cycle, four molecules of CO2 are fixed by the enzymes that are sensitive to oxygen, resulting in the production of one molecule of oxaloacetate, which is itself an intermediate of the cycle. (ii) The reductive acetyl-CoA pathway (Wood-Ljungdahl pathway) is found in strictly anaerobic bacteria and archaea (Proteobacteria, Planctomycetes, Spirochaetes, and Euryarchaeota), some of which are methane-forming. A bifunctional enzyme, carbon monoxide dehydrogenase/acetyl-CoA synthase, catalyzes the reactions from CO2 to CO and from CO2 to a methyl group, and then to generate acetyl-CoA. (iii) The 3-hydroxypropionate bicycle is found in some green non-sulphur bacteria of the family Chloroflexaceae. In one complete turn of this bicycle, three molecules of bicarbonate are converted into one molecule of pyruvate. In addition, this bicycle provides the secondary benefit of useful intermediates for biosynthesis: acetyl-CoA, glyoxylate, and succinyl-CoA. (iv) The hydroxypropionate-hydroxybutyrate cycle is found in aerobic Crenarchaeota, Acidianus, Metallosphaera, and Sulfolobales. Some of the intermediates and the carboxylation reactions are the same as in the 3-hydroxypropionate bicycle. One complete turn of this cycle generates two molecules of acetyl-CoA, one of which is reutilized in the the cycle and the other is removed for cell material biosynthesis. (v) The dicarboxylate-hydroxybutyrate cycle was named after its intermediates: succinate (a kind of dicarboxylate) and hydroxybutyrate. This cycle has been found only in Ignicoccus hospitals, a strictly anaerobic hyperthermophilic archaea. Recent genome study suggests that this cycle may exist in Desulfurococcales (to which Ignicoccus belongs) and Thermoproteales (a taxon close to the origin of archaea). The first half of the cycle, from acetyl-CoA to succinate-CoA, corresponds to the reductive citric acid cycle and the latter half of the cycle, from succinate-CoA to two molecules of acetyl-CoA, corresponds to the hydroxypropionate-hydroxybutyrate cycle.

[Phosphate acetyltransferase-acetate kinase pathway, acetyl-CoA => acetate (module M00579, complete in this genome)]
(1) Acetyl-CoA <=> Acetyl phosphate. Acetyl-CoA + Orthophosphate <=> CoA + Acetyl phosphate (R00230, EC 2.3.1.8). Catalysed by phosphate acetyltransferase: pta (HMPREF0424_0624).
(2) Acetyl phosphate <=> Acetate. ATP + Acetate <=> ADP + Acetyl phosphate (R00315, EC 2.7.2.1). Catalysed by acetate kinase: ackA (HMPREF0424_0623).

[Further reactions]
  Succinate <=> Fumarate. Quinone + Succinate <=> Hydroquinone + Fumarate (R02164, EC 1.3.5.1). Catalysed by succinate dehydrogenase flavoprotein subunit: HMPREF0424_0636; succinate dehydrogenase iron-sulfur subunit: HMPREF0424_0867.
  Acetoacetyl-CoA => Acetyl-CoA. 2 Acetyl-CoA <=> CoA + Acetoacetyl-CoA (R00238, EC 2.3.1.9). Catalysed by acetyl-CoA C-acetyltransferase: HMPREF0424_0362.
  Phosphoenolpyruvate => Oxaloacetate. Orthophosphate + Oxaloacetate <=> H2O + Phosphoenolpyruvate + CO2 (R00345, EC 4.1.1.31). Catalysed by phosphoenolpyruvate carboxylase: ppc (HMPREF0424_0018).
  Formate + Tetrahydrofolate => 10-Formyltetrahydrofolate. Tetrahydrofolate + Formate + ATP <=> ADP + Orthophosphate + 10-Formyltetrahydrofolate (R00943, EC 6.3.4.3). Catalysed by formate--tetrahydrofolate ligase: HMPREF0424_1261.
  10-Formyltetrahydrofolate => 5,10-Methenyltetrahydrofolate. 5,10-Methenyltetrahydrofolate + H2O <=> 10-Formyltetrahydrofolate + H+ (R01655, EC 3.5.4.9). Catalysed by methylenetetrahydrofolate dehydrogenase (NADP+) / methenyltetrahydrofolate cyclohydrolase: folD (HMPREF0424_0600).
  5,10-Methenyltetrahydrofolate => 5,10-Methylenetetrahydrofolate. 5,10-Methylenetetrahydrofolate + NADP+ <=> 5,10-Methenyltetrahydrofolate + NADPH (R01220, EC 1.5.1.5). Catalysed by methylenetetrahydrofolate dehydrogenase (NADP+) / methenyltetrahydrofolate cyclohydrolase: folD.
  5,10-Methylenetetrahydrofolate => 5-Methyltetrahydrofolate. 5-Methyltetrahydrofolate + NAD+ <=> 5,10-Methylenetetrahydrofolate + NADH + H+ (R07168, EC 1.5.1.54). Catalysed by methylenetetrahydrofolate reductase (NADH): metF (HMPREF0424_0933).

[Compounds on the reference map, across all species]
CO2; Pyruvate; Acetyl-CoA; 2-Oxoglutarate; Acetate; Oxaloacetate; Succinate; Glyoxylate; Formate; Phosphoenolpyruvate; Malonyl-CoA; Succinyl-CoA; Propanoyl-CoA; Tetrahydrofolate; Fumarate; 5,10-Methylenetetrahydrofolate; (S)-Malate; Citrate; 3-Oxopropanoate; Acetyl phosphate; Succinate semialdehyde; 10-Formyltetrahydrofolate; CO; HCO3-; Isocitrate; Acetoacetyl-CoA; cis-Aconitate; 5-Methyltetrahydrofolate; 5,10-Methenyltetrahydrofolate; (3S)-Citryl-CoA; (S)-Methylmalonyl-CoA; Crotonoyl-CoA; Propenoyl-CoA; 4-Hydroxybutanoic acid; (3S)-Citramalyl-CoA; 3-Hydroxypropanoate; (S)-3-Hydroxybutanoyl-CoA; (R)-Methylmalonyl-CoA; L-Malyl-CoA; 3-Hydroxypropionyl-CoA; L-erythro-3-Methylmalyl-CoA; 2-Methylfumaryl-CoA; 4-Hydroxybutyryl-CoA; 3-Methylfumaryl-CoA

[Modules complete in this genome]
  Phosphate acetyltransferase-acetate kinase pathway, acetyl-CoA => acetate (M00579)

[Related pathways]
  Carbon fixation by Calvin cycle
